# Metabolic pathways - Brachybacterium sp. GU-2 (part 5 of 5)
KEGG pathway brac01100
Organism: Brachybacterium sp. GU-2 (Prokaryotes > Bacteria > Actinomycetota > Brachybacterium)
Genes are placed on KEGG's reference pathway by orthology. The organism may not use every step.

## Further reactions
UDP-N-acetylmuramoyl-L-alanyl-D-glutamyl-6-carboxy-L-lysyl-D-alanyl-D-alanine <=> Undecaprenyl-diphospho-N-acetylmuramoyl-L-alanyl-D-glutamyl-meso-2,6-diaminopimeloyl-D-alanyl-D-alanine. UDP-N-acetylmuramoyl-L-alanyl-D-glutamyl-6-carboxy-L-lysyl-D-alanyl-D-alanine + di-trans,poly-cis-Undecaprenyl phosphate <=> UMP + Undecaprenyl-diphospho-N-acetylmuramoyl-L-alanyl-D-glutamyl-meso-2,6-diaminopimeloyl-D-alanyl-D-alanine (R05630, EC 2.7.8.13). Catalysed by phospho-N-acetylmuramoyl-pentapeptide-transferase: mraY (RBL05_02895).
Undecaprenyl-diphospho-N-acetylmuramoyl-L-alanyl-D-glutamyl-meso-2,6-diaminopimeloyl-D-alanyl-D-alanine <=> Undecaprenyl-diphospho-N-acetylmuramoyl-(N-acetylglucosamine)-L-alanyl-D-glutamyl-meso-2,6-diaminopimeloyl-D-alanyl-D-alanine. Undecaprenyl-diphospho-N-acetylmuramoyl-L-alanyl-D-glutamyl-meso-2,6-diaminopimeloyl-D-alanyl-D-alanine + UDP-N-acetyl-alpha-D-glucosamine <=> Undecaprenyl-diphospho-N-acetylmuramoyl-(N-acetylglucosamine)-L-alanyl-D-glutamyl-meso-2,6-diaminopimeloyl-D-alanyl-D-alanine + UDP (R05032, EC 2.4.1.227). Catalysed by UDP-N-acetylglucosamine--N-acetylmuramyl-(pentapeptide) pyrophosphoryl-undecaprenol N-acetylglucosamine transferase: murG (RBL05_02910).
Sucrose <=> D-Glucose + D-Fructose. Sucrose + H2O <=> D-Fructose + D-Glucose (R00801, EC 3.2.1.20). Catalysed by alpha-glucosidase: RBL05_11070.
Cellobiose <=> D-Glucose. Cellobiose + H2O <=> 2 D-Glucose (R00306, EC 3.2.1.21). Catalysed by beta-glucosidase: RBL05_09720.
Cellodextrin <=> Cellobiose. Cellodextrin + (n-2) H2O <=> (n-2) D-Glucose + Cellobiose (R02887, EC 3.2.1.21). Catalysed by beta-glucosidase: RBL05_09720.
beta-D-Glucoside <=> D-Glucose. beta-D-Glucoside + H2O <=> D-Glucose + ROH (R03527, EC 3.2.1.21). Catalysed by beta-glucosidase: RBL05_09720.
L-Arabinose <=> L-Ribulose (R01761, EC 5.3.1.4). Catalysed by L-arabinose isomerase: araA (RBL05_13520).
3-Hydroxyanthranilate <=> Cinnavalininate. 2 3-Hydroxyanthranilate + 4 Oxygen <=> Cinnavalininate + 2 Superoxide + 2 Hydrogen peroxide + 2 H+ (R02670, EC 1.11.1.6). Catalysed by catalase: RBL05_11695, RBL05_14695.
Nicotinate D-ribonucleotide <=> Nicotinate. Nicotinate D-ribonucleotide + Diphosphate + ADP + Orthophosphate <=> Nicotinate + 5-Phospho-alpha-D-ribose 1-diphosphate + ATP + H2O + H+ (R01724, EC 6.3.4.21). Catalysed by nicotinate phosphoribosyltransferase: RBL05_08785.
Nicotinate D-ribonucleotide <=> Deamino-NAD+. Deamino-NAD+ + H2O <=> AMP + Nicotinate D-ribonucleotide (R03004, EC 3.6.1.22). Catalysed by NAD+ diphosphatase: nudC (RBL05_03270).
Nicotinate D-ribonucleotide <=> Nicotinate D-ribonucleoside. Nicotinate D-ribonucleotide + H2O <=> Nicotinate D-ribonucleoside + Orthophosphate (R03346, EC 3.1.3.5). Catalysed by 5'-nucleotidase: RBL05_05755.
Nicotinate D-ribonucleoside <=> Nicotinate. Nicotinate D-ribonucleoside + Orthophosphate <=> Nicotinate + alpha-D-Ribose 1-phosphate + H+ (R02295, EC 2.4.2.1). Catalysed by purine-nucleoside phosphorylase: RBL05_09310.
NAD+ <=> NADP+. ATP + NAD+ <=> ADP + NADP+ (R00104, EC 2.7.1.23). Catalysed by NAD+ kinase: RBL05_04925.
NAD+ <=> Nicotinamide. NAD+ + Histone N6-acetyl-L-lysine + H2O <=> Nicotinamide + Histone-L-lysine + O-Acetyl-ADP-ribose + H+ (R10633, EC 2.3.1.286). Catalysed by NAD-dependent protein deacetylase/lipoamidase: RBL05_03745.
NAD+ <=> Nicotinamide. NAD+ + Protein N6-acetyl-L-lysine + H2O <=> Nicotinamide + Protein lysine + O-Acetyl-ADP-ribose + H+ (R10634, EC 2.3.1.286). Catalysed by NAD-dependent protein deacetylase/lipoamidase: RBL05_03745.
dGDP <=> dGTP. dGTP + Pyruvate <=> dGDP + Phosphoenolpyruvate (R01858, EC 2.7.1.40). Catalysed by pyruvate kinase: pyk.
dGDP <=> dGMP. ATP + dGMP <=> ADP + dGDP (R02090, EC 2.7.4.8). Catalysed by guanylate kinase: gmk.
Links Enzyme N6-(lipoyl)lysine + 4-Methyl-2-oxopentanoate and [Dihydrolipoyllysine-residue (2-methylpropanoyl)transferase] S-(3-methylbutanoyl)dihydrolipoyllysine. 4-Methyl-2-oxopentanoate + Enzyme N6-(lipoyl)lysine <=> [Dihydrolipoyllysine-residue (2-methylpropanoyl)transferase] S-(3-methylbutanoyl)dihydrolipoyllysine + CO2 (R01702, EC 1.2.4.4). Catalysed by 2-oxoisovalerate dehydrogenase E1 component subunit alpha: RBL05_11905; 2-oxoisovalerate dehydrogenase E1 component subunit beta: RBL05_11900.
L-Alanine <=> Pyruvate. L-Alanine + NAD+ + H2O <=> Pyruvate + Ammonia + NADH + H+ (R00396, EC 1.4.1.1). Catalysed by alanine dehydrogenase: ald (RBL05_05555).
L-Alanine <=> D-Alanine (R00401, EC 5.1.1.1). Catalysed by alanine racemase: alr (RBL05_10310).
2,3-Dihydroxytoluene <=> 2-Hydroxy-6-keto-2,4-heptadienoate. 2,3-Dihydroxytoluene + Oxygen <=> 2-Hydroxy-6-keto-2,4-heptadienoate (R04089, EC 1.13.11.2). Catalysed by catechol 2,3-dioxygenase: RBL05_15620.
Indole <=> L-Tryptophan. L-Serine + Indole <=> L-Tryptophan + H2O (R00674, EC 4.2.1.20). Catalysed by tryptophan synthase alpha chain: trpA; tryptophan synthase beta chain: trpB.
Pyridoxamine phosphate <=> Pyridoxamine. ATP + Pyridoxamine <=> ADP + Pyridoxamine phosphate (R02493, EC 2.7.1.35). Catalysed by pyridoxine kinase: RBL05_13780.
D-Gluconic acid <=> 6-Phospho-D-gluconate. ATP + D-Gluconic acid <=> ADP + 6-Phospho-D-gluconate (R01737, EC 2.7.1.12). Catalysed by gluconokinase: RBL05_14385.
O-Phospho-L-serine <=> L-Cysteine. O-Phospho-L-serine + Hydrogen sulfide <=> L-Cysteine + Orthophosphate (R07274, EC 2.5.1.47). Catalysed by cysteine synthase: RBL05_13835.
Thymine <=> Thymidine. Thymidine + Orthophosphate <=> Thymine + 2-Deoxy-D-ribose 1-phosphate (R01570, EC 2.4.2.4). Catalysed by thymidine phosphorylase: RBL05_09335.
Thymidine <=> dTMP. ATP + Thymidine <=> ADP + dTMP (R01567, EC 2.7.1.21). Catalysed by thymidine kinase: RBL05_07365.
Thymidine <=> dTMP. dTMP + H2O <=> Thymidine + Orthophosphate (R01569, EC 3.1.3.5). Catalysed by 5'-nucleotidase: RBL05_05755.
Urea <=> HCO3-. Urea + 2 H2O <=> HCO3- + 2 Ammonia (R13420, EC 3.5.1.5). Catalysed by urease subunit alpha: RBL05_00595; urease subunit beta: RBL05_00590; urease subunit gamma: RBL05_00585.
HCO3- <=> CO2. HCO3- + H+ <=> CO2 + H2O (R10092, EC 4.2.1.1). Catalysed by carbonic anhydrase: RBL05_14555.
ADP-glucose <=> alpha-Maltose 1-phosphate. ADP-glucose + D-Glucose 1-phosphate <=> ADP + alpha-Maltose 1-phosphate (R11530, EC 2.4.1.342). Catalysed by alpha-maltose-1-phosphate synthase: glgA (RBL05_06410).
Starch <=> Dextrin. Starch <=> Dextrin + Maltose (R02112, EC 3.2.1.1). Catalysed by maltose alpha-D-glucosyltransferase / alpha-amylase: treS (RBL05_01310).
Maltodextrin <=> Maltose. Maltodextrin + H2O <=> Maltose (R11262, EC 3.2.1.1). Catalysed by maltose alpha-D-glucosyltransferase / alpha-amylase: treS.
Maltose <=> D-Glucose. Maltose + H2O <=> 2 D-Glucose (R00028, EC 3.2.1.20). Catalysed by alpha-glucosidase: RBL05_11070.
Maltose <=> alpha,alpha-Trehalose (R01557, EC 5.4.99.16). Catalysed by maltose alpha-D-glucosyltransferase / alpha-amylase: treS.
Tetrahydrobiopterin <=> 7,8-Dihydrobiopterin. Tetrahydrobiopterin + NADP+ <=> 7,8-Dihydrobiopterin + NADPH + H+ (R11765, EC 1.5.1.3). Catalysed by dihydrofolate reductase: RBL05_13460.
Naringenin <=> Naringenin 7-O-beta-D-glucoside. Naringenin 7-O-beta-D-glucoside + H2O <=> Naringenin + beta-D-Glucose (R13081, EC 3.2.1.21). Catalysed by beta-glucosidase: RBL05_09720.
(S)-4-Hydroxymandelonitrile <=> Dhurrin. Dhurrin + H2O <=> (S)-4-Hydroxymandelonitrile + beta-D-Glucose (R10035, EC 3.2.1.21). Catalysed by beta-glucosidase: RBL05_09720.
Formaldehyde <=> Formate. Formaldehyde + NAD+ + H2O <=> Formate + NADH + H+ (R00604, EC 1.2.1.46). Catalysed by glutathione-independent formaldehyde dehydrogenase: RBL05_03610.
5-Oxoproline <=> L-Glutamate. ATP + 5-Oxoproline + 2 H2O <=> ADP + Orthophosphate + L-Glutamate (R00251, EC 3.5.2.9). Catalysed by 5-oxoprolinase (ATP-hydrolysing) subunit A: RBL05_13565.
Propanoate <=> Propanoyl-CoA. ATP + Propanoate + CoA <=> AMP + Diphosphate + Propanoyl-CoA (R00925, EC 6.2.1.1). Catalysed by acetyl-CoA synthetase: acs.
Propanoate <=> Propanoyl phosphate. ATP + Propanoate <=> ADP + Propanoyl phosphate (R01353, EC 2.7.2.1). Catalysed by acetate kinase: RBL05_01825.
D-Tagatose 6-phosphate <=> D-Tagatose 1,6-bisphosphate. D-Tagatose 6-phosphate + ATP <=> D-Tagatose 1,6-bisphosphate + ADP (R03236, EC 2.7.1.11). Catalysed by ATP-dependent phosphofructokinase / diphosphate-dependent phosphofructokinase: RBL05_02995.
Glycerone <=> Glycerone phosphate. Phosphoenolpyruvate + Glycerone <=> Pyruvate + Glycerone phosphate (R01012, EC 2.7.1.121). Catalysed by phosphoenolpyruvate---glycerone phosphotransferase subunit DhaK: RBL05_15365.
Glycerone <=> Glycerol. Glycerol + NAD+ <=> Glycerone + NADH + H+ (R01034, EC 1.1.1.6). Catalysed by glycerol dehydrogenase: RBL05_14360.
3,4-Dihydroxymandelaldehyde <=> 3,4-Dihydroxyphenylethyleneglycol. 3,4-Dihydroxyphenylethyleneglycol + NAD+ <=> 3,4-Dihydroxymandelaldehyde + NADH + H+ (R04880, EC 1.1.1.1). Catalysed by alcohol dehydrogenase, propanol-preferring: adhP.
Creatine <=> Sarcosine. Creatine + H2O <=> Sarcosine + Urea (R01566, EC 3.5.3.3). Catalysed by creatinase: RBL05_13715.
Creatinine <=> N-Methylhydantoin. Creatinine + H2O <=> N-Methylhydantoin + Ammonia (R02922, EC 3.5.4.21). Catalysed by cytosine/creatinine deaminase: RBL05_15300.
D-Galactose <=> D-Tagatose (R13545, EC 5.3.1.4). Catalysed by L-arabinose isomerase: araA.
UDP-L-arabinose <=> UDP-L-arabinofuranose (R09009, EC 5.4.99.9). Catalysed by UDP-galactopyranose mutase: glf.
Arabinan <=> L-Arabinose. Arabinan + H2O <=> Arabinan + L-Arabinose (R01762, EC 3.2.1.55). Catalysed by alpha-L-arabinofuranosidase: RBL05_13440, RBL05_13445.
Lactose <=> alpha-D-Glucose + D-Galactose. Lactose + H2O <=> alpha-D-Glucose + D-Galactose (R01678, EC 3.2.1.23). Catalysed by beta-galactosidase: RBL05_12305.
sn-Glycerol 3-phosphate <=> Glycerone phosphate. sn-Glycerol 3-phosphate + NAD+ <=> Glycerone phosphate + NADH + H+ (R00842, EC 1.1.1.94). Catalysed by glycerol-3-phosphate dehydrogenase (NAD(P)+): RBL05_07830.
sn-Glycerol 3-phosphate <=> Glycerone phosphate. sn-Glycerol 3-phosphate + NADP+ <=> Glycerone phosphate + NADPH + H+ (R00844, EC 1.1.1.94). Catalysed by glycerol-3-phosphate dehydrogenase (NAD(P)+): RBL05_07830.
sn-Glycerol 3-phosphate <=> Glycerol. ATP + Glycerol <=> ADP + sn-Glycerol 3-phosphate (R00847, EC 2.7.1.30). Catalysed by glycerol kinase: glpK (RBL05_13635).
sn-Glycerol 3-phosphate <=> Glycerone phosphate. sn-Glycerol 3-phosphate + FAD <=> Glycerone phosphate + FADH2 (R00848, EC 1.1.5.3). Catalysed by glycerol-3-phosphate dehydrogenase: RBL05_13645.
Acylglycerone phosphate <=> O-Alkylglycerone phosphate. Acylglycerone phosphate + Long-chain alcohol <=> O-Alkylglycerone phosphate + Long-chain acid anion (R04311, EC 2.5.1.26). Catalysed by alkyldihydroxyacetonephosphate synthase: RBL05_12620.
N-Acetyl-D-glucosamine 6-phosphate <=> N-Acetylmuramic acid 6-phosphate. (R)-Lactate + N-Acetyl-D-glucosamine 6-phosphate <=> N-Acetylmuramic acid 6-phosphate + H2O (R08555, EC 4.2.1.126). Catalysed by N-acetylmuramic acid 6-phosphate etherase: RBL05_11855.
Globotriaosylceramide <=> Globoside. H2O + Globoside <=> N-Acetyl-D-galactosamine + Globotriaosylceramide (R05963, EC 3.2.1.52). Catalysed by hexosaminidase: RBL05_12220.
GM3 <=> GM2. GM2 + H2O <=> GM3 + N-Acetyl-D-galactosamine (R06004, EC 3.2.1.52). Catalysed by hexosaminidase: RBL05_12220.
CDP-diacylglycerol <=> Phosphatidylglycerophosphate. CDP-diacylglycerol + sn-Glycerol 3-phosphate <=> CMP + Phosphatidylglycerophosphate (R01801, EC 2.7.8.5). Catalysed by CDP-diacylglycerol---glycerol-3-phosphate 3-phosphatidyltransferase: pgsA (RBL05_02740).
Cardiolipin <=> Phosphatidylglycerol. 2 Phosphatidylglycerol <=> Cardiolipin + Glycerol (R07390, EC 2.7.8.-). Catalysed by cardiolipin synthase A/B: cls (RBL05_01585).
D-Glucose 6-phosphate <=> D-Glucose. ATP + D-Glucose <=> ADP + D-Glucose 6-phosphate (R00299, EC 2.7.1.2). Catalysed by glucokinase: RBL05_05345.
D-Glucose 6-phosphate <=> D-Fructose 6-phosphate (R00771, EC 5.3.1.9). Catalysed by glucose-6-phosphate isomerase: pgi.
Lactosylceramide <=> Glucosylceramide. Lactosylceramide + H2O <=> Glucosylceramide + D-Galactose (R03355, EC 3.2.1.23). Catalysed by beta-galactosidase: RBL05_12305.
Lactosylceramide sulfate <=> Gangliotriaosylceramide-II3 sulfate. Gangliotriaosylceramide-II3 sulfate + H2O <=> Lactosylceramide sulfate + N-Acetyl-D-galactosamine (R12963, EC 3.2.1.52). Catalysed by hexosaminidase: RBL05_12220.
Cys-Gly <=> Glycine + L-Cysteine. Cys-Gly + H2O <=> L-Cysteine + Glycine (R00899, EC 3.4.11.2). Catalysed by aminopeptidase N: pepN (RBL05_03355).
R-S-Cysteinylglycine <=> S-Substituted L-cysteine. R-S-Cysteinylglycine + H2O <=> S-Substituted L-cysteine + Glycine (R04951, EC 3.4.11.2). Catalysed by aminopeptidase N: pepN.
4-Hydroxy-2-oxoglutarate <=> Glyoxylate. 4-Hydroxy-2-oxoglutarate <=> Pyruvate + Glyoxylate (R00470, EC 4.1.3.42). Catalysed by 2-dehydro-3-deoxyphosphogluconate aldolase / (4S)-4-hydroxy-2-oxoglutarate aldolase: RBL05_15455.
Formamide <=> Ammonia. Formamide + H2O <=> Formate + Ammonia (R00524, EC 3.5.1.49). Catalysed by formamidase: RBL05_03550.
L-Asparagine <=> L-Aspartate. ATP + L-Aspartate + L-Glutamine + H2O <=> AMP + Diphosphate + L-Asparagine + L-Glutamate (R00578, EC 6.3.5.4). Catalysed by asparagine synthase (glutamine-hydrolysing): asnB (RBL05_02720).
ITP <=> IMP. ITP + H2O <=> IMP + Diphosphate (R00720, EC 3.6.1.66). Catalysed by XTP/dITP diphosphohydrolase: rdgB.
ITP <=> IDP. ATP + IDP <=> ADP + ITP (R00722, EC 2.7.4.6). Catalysed by nucleoside-diphosphate kinase: ndk.
Ethanol <=> Acetaldehyde. Ethanol + NADP+ <=> Acetaldehyde + NADPH + H+ (R00746, EC 1.1.1.2). Catalysed by alcohol dehydrogenase (NADP+): RBL05_07810.
Ethanol <=> Acetaldehyde. Ethanol + NAD+ <=> Acetaldehyde + NADH + H+ (R00754, EC 1.1.1.1). Catalysed by alcohol dehydrogenase, propanol-preferring: adhP.
Mannitol <=> D-Fructose. Mannitol + NAD+ <=> D-Fructose + NADH + H+ (R00868, EC 1.1.1.67). Catalysed by mannitol 2-dehydrogenase: RBL05_13050.
Dolichyl phosphate D-mannose <=> GDP-mannose + Dolichyl phosphate. GDP-mannose + Dolichyl phosphate <=> GDP + Dolichyl phosphate D-mannose (R01009, EC 2.4.1.83). Catalysed by dolichol-phosphate mannosyltransferase: RBL05_06465.
D-Ribose <=> D-Ribose 5-phosphate. ATP + D-Ribose <=> ADP + D-Ribose 5-phosphate (R01051, EC 2.7.1.15). Catalysed by ribokinase: RBL05_14550.
O-Acetyl-L-homoserine <=> L-Homocysteine. O-Acetyl-L-homoserine + Hydrogen sulfide <=> L-Homocysteine + Acetate (R01287, EC 2.5.1.49). Catalysed by O-acetylhomoserine (thiol)-lyase: RBL05_07420, RBL05_11850.
5-Methylcytosine <=> Thymine. 5-Methylcytosine + H2O <=> Thymine + Ammonia (R01411, EC 3.5.4.1). Catalysed by cytosine/creatinine deaminase: RBL05_15300.
D-Xylose <=> D-Xylulose (R01432, EC 5.3.1.5). Catalysed by xylose isomerase: xylA.
Deoxycytidine <=> dCMP. dCMP + H2O <=> Deoxycytidine + Orthophosphate (R01664, EC 3.1.3.5). Catalysed by 5'-nucleotidase: RBL05_05755.
O-Acetyl-L-homoserine <=> L-Homocysteine. O-Acetyl-L-homoserine + Thiosulfate + Thioredoxin + H+ <=> L-Homocysteine + Sulfite + Thioredoxin disulfide + Acetate (R02026). Catalysed by O-acetylhomoserine (thiol)-lyase: RBL05_07420, RBL05_11850.
(S)-Lactaldehyde <=> Methylglyoxal. (S)-Lactaldehyde + NAD+ <=> Methylglyoxal + NADH + H+ (R10715, EC 1.1.1.6). Catalysed by glycerol dehydrogenase: RBL05_14360.
Nicotinamide-beta-riboside <=> Nicotinamide. Nicotinamide-beta-riboside + Orthophosphate <=> Nicotinamide + alpha-D-Ribose 1-phosphate (R02294, EC 2.4.2.1). Catalysed by purine-nucleoside phosphorylase: RBL05_09310.
Nicotinamide-beta-riboside <=> Nicotinamide D-ribonucleotide. Nicotinamide D-ribonucleotide + H2O <=> Nicotinamide-beta-riboside + Orthophosphate (R02323, EC 3.1.3.5). Catalysed by 5'-nucleotidase: RBL05_05755.
Nicotinamide D-ribonucleotide <=> NAD+. NAD+ + H2O <=> AMP + Nicotinamide D-ribonucleotide (R00103, EC 3.6.1.22). Catalysed by NAD+ diphosphatase: nudC.
Nicotinamide D-ribonucleotide <=> NAD+. ATP + Nicotinamide D-ribonucleotide <=> Diphosphate + NAD+ (R00137, EC 2.7.7.18). Catalysed by nicotinate-nucleotide adenylyltransferase: nadD.
Deoxyuridine <=> dUMP. ATP + Deoxyuridine <=> ADP + dUMP (R02099, EC 2.7.1.21). Catalysed by thymidine kinase: RBL05_07365.
Deoxyuridine <=> dUMP. dUMP + H2O <=> Deoxyuridine + Orthophosphate (R02102, EC 3.1.3.5). Catalysed by 5'-nucleotidase: RBL05_05755.
Deoxyuridine <=> Uracil. Deoxyuridine + Orthophosphate <=> Uracil + 2-Deoxy-D-ribose 1-phosphate (R02484, EC 2.4.2.4, 2.4.2.1). Catalysed by thymidine phosphorylase: RBL05_09335; purine-nucleoside phosphorylase: RBL05_09310.
beta-D-Fructose 6-phosphate <=> alpha-D-Glucose 6-phosphate. alpha-D-Glucose 6-phosphate <=> beta-D-Fructose 6-phosphate (R02740, EC 5.3.1.9). Catalysed by glucose-6-phosphate isomerase: pgi.
2-Deoxy-D-ribose 5-phosphate <=> D-Glyceraldehyde 3-phosphate. 2-Deoxy-D-ribose 5-phosphate <=> D-Glyceraldehyde 3-phosphate + Acetaldehyde (R01066, EC 4.1.2.4). Catalysed by deoxyribose-phosphate aldolase: deoC (RBL05_09325).
2-Deoxy-D-ribose 5-phosphate <=> Deoxyribose. 2-Deoxy-D-ribose 5-phosphate + ADP <=> Deoxyribose + ATP (R02750, EC 2.7.1.15). Catalysed by ribokinase: RBL05_14550.
3-Oxoacyl-[acyl-carrier protein] <=> (3R)-3-Hydroxyacyl-[acyl-carrier protein]. (3R)-3-Hydroxyacyl-[acyl-carrier protein] + NADP+ <=> 3-Oxoacyl-[acyl-carrier protein] + NADPH + H+ (R02767, EC 1.1.1.100). Catalysed by 3-oxoacyl-[acyl-carrier protein] reductase: RBL05_06430, RBL05_10450, RBL05_14185, RBL05_15570.
UDP-N-acetylmuramoyl-L-alanine <=> UDP-N-acetylmuramoyl-L-alanyl-D-glutamate. ATP + UDP-N-acetylmuramoyl-L-alanine + D-Glutamate <=> ADP + Orthophosphate + UDP-N-acetylmuramoyl-L-alanyl-D-glutamate (R02783, EC 6.3.2.9). Catalysed by UDP-N-acetylmuramoylalanine--D-glutamate ligase: murD (RBL05_02900).
UDPMurNAc(oyl-L-Ala-D-gamma-Glu-L-Lys-D-Ala-D-Ala) <=> MurAc(oyl-L-Ala-D-gamma-Glu-L-Lys-D-Ala-D-Ala)-diphospho-undecaprenol. UDPMurNAc(oyl-L-Ala-D-gamma-Glu-L-Lys-D-Ala-D-Ala) + di-trans,poly-cis-Undecaprenyl phosphate <=> UMP + MurAc(oyl-L-Ala-D-gamma-Glu-L-Lys-D-Ala-D-Ala)-diphospho-undecaprenol (R05629, EC 2.7.8.13). Catalysed by phospho-N-acetylmuramoyl-pentapeptide-transferase: mraY.
MurAc(oyl-L-Ala-D-gamma-Glu-L-Lys-D-Ala-D-Ala)-diphospho-undecaprenol <=> Undecaprenyl-diphospho-N-acetylmuramoyl-(N-acetylglucosamine)-L-alanyl-gamma-D-glutamyl-L-lysyl-D-alanyl-D-alanine. MurAc(oyl-L-Ala-D-gamma-Glu-L-Lys-D-Ala-D-Ala)-diphospho-undecaprenol + UDP-N-acetyl-alpha-D-glucosamine <=> Undecaprenyl-diphospho-N-acetylmuramoyl-(N-acetylglucosamine)-L-alanyl-gamma-D-glutamyl-L-lysyl-D-alanyl-D-alanine + UDP (R05662, EC 2.4.1.227). Catalysed by UDP-N-acetylglucosamine--N-acetylmuramyl-(pentapeptide) pyrophosphoryl-undecaprenol N-acetylglucosamine transferase: murG.
XTP <=> Xanthosine 5'-phosphate. XTP + H2O <=> Xanthosine 5'-phosphate + Diphosphate (R02720, EC 3.6.1.66). Catalysed by XTP/dITP diphosphohydrolase: rdgB.
Pantetheine <=> Pantetheine 4'-phosphate. ATP + Pantetheine <=> ADP + Pantetheine 4'-phosphate (R02971, EC 2.7.1.33). Catalysed by type I pantothenate kinase: coaA.
Carbamate <=> Carbamoyl phosphate. ATP + Carbamate <=> ADP + Carbamoyl phosphate (R01395, EC 6.3.5.5). Catalysed by carbamoyl-phosphate synthase large subunit: carB; carbamoyl-phosphate synthase small subunit: carA.
D-Allose 6-phosphate <=> D-Allulose 6-phosphate (R09030, EC 5.3.1.6). Catalysed by ribose 5-phosphate isomerase B: RBL05_03380, RBL05_13585, RBL05_15040.
L-Selenocysteine <=> L-Alanine + Hydrogen selenide. L-Selenocysteine + Reduced acceptor <=> Hydrogen selenide + L-Alanine + Acceptor (R03599, EC 4.4.1.16). Catalysed by cysteine desulfurase / selenocysteine lyase: RBL05_06845.
Hydrogen selenide <=> Selenophosphoric acid. ATP + Hydrogen selenide + H2O <=> AMP + Selenophosphoric acid + Orthophosphate (R03595, EC 2.7.9.3). Catalysed by selenide, water dikinase: selD (RBL05_02265).
Phylloquinone <=> Phylloquinol. Phylloquinone + NADH + H+ <=> Phylloquinol + NAD+ (R03816, EC 1.6.5.2). Catalysed by NAD(P)H dehydrogenase (quinone): RBL05_13730.
Glutaminyl-tRNA <=> L-Glutamyl-tRNA(Gln). Glutaminyl-tRNA + L-Glutamate + Orthophosphate + ADP <=> L-Glutamyl-tRNA(Gln) + L-Glutamine + ATP + H2O (R03905, EC 6.3.5.7). Catalysed by aspartyl-tRNA(Asn)/glutamyl-tRNA(Gln) amidotransferase subunit A: gatA (RBL05_08055); aspartyl-tRNA(Asn)/glutamyl-tRNA(Gln) amidotransferase subunit B: gatB (RBL05_08050); aspartyl-tRNA(Asn)/glutamyl-tRNA(Gln) amidotransferase subunit C: gatC (RBL05_08060).
Globoside <=> alpha-D-Galactosyl-(1->4)-beta-D-galactosyl-(1->4)-beta-D-glucosyl-(1<->1)-ceramide. alpha-D-Galactosyl-(1->4)-beta-D-galactosyl-(1->4)-beta-D-glucosyl-(1<->1)-ceramide + N-Acetyl-D-galactosamine <=> Globoside + H2O (R04184, EC 3.2.1.52). Catalysed by hexosaminidase: RBL05_12220.
N-Acetyl-D-galactosaminyl-(N-acetylneuraminyl)-D-galactosyl-D-glucosylceramide <=> GM3. N-Acetyl-D-galactosaminyl-(N-acetylneuraminyl)-D-galactosyl-D-glucosylceramide + H2O <=> GM3 + N-Acetyl-D-galactosamine (R04586, EC 3.2.1.52). Catalysed by hexosaminidase: RBL05_12220.
Phenylpropanoate <=> cis-3-(Carboxy-ethyl)-3,5-cyclo-hexadiene-1,2-diol. Phenylpropanoate + Oxygen + NADH + H+ <=> cis-3-(Carboxy-ethyl)-3,5-cyclo-hexadiene-1,2-diol + NAD+ (R06782, EC 1.14.12.19). Catalysed by 3-phenylpropionate/trans-cinnamate dioxygenase ferredoxin reductase component: RBL05_04650; 3-phenylpropionate/trans-cinnamate dioxygenase ferredoxin component: RBL05_05540.
L-Selenocystathionine <=> Selenohomocysteine. L-Selenocystathionine + H2O <=> Selenohomocysteine + Ammonia + Pyruvate (R04941, EC 4.4.1.13). Catalysed by cysteine-S-conjugate beta-lyase: RBL05_01560.
Selenohomocysteine <=> L-Selenomethionine. Selenohomocysteine + 5-Methyltetrahydropteroyltri-L-glutamate <=> L-Selenomethionine + Tetrahydropteroyltri-L-glutamate (R09365, EC 2.1.1.14). Catalysed by 5-methyltetrahydropteroyltriglutamate--homocysteine methyltransferase: RBL05_02430.
L-Selenomethionine <=> Selenomethionyl-tRNA(Met). ATP + L-Selenomethionine + tRNA(Met) <=> AMP + Diphosphate + Selenomethionyl-tRNA(Met) (R04773, EC 6.1.1.10). Catalysed by methionyl-tRNA synthetase: metG (RBL05_07395).
GA2 <=> Lactosylceramide. GA2 + H2O <=> Lactosylceramide + N-Acetyl-D-galactosamine (R03492, EC 3.2.1.52). Catalysed by hexosaminidase: RBL05_12220.
trans-3-Chloroallyl aldehyde <=> trans-3-Chloro-2-propene-1-ol. trans-3-Chloro-2-propene-1-ol + NAD+ <=> trans-3-Chloroallyl aldehyde + NADH + H+ (R05233, EC 1.1.1.1). Catalysed by alcohol dehydrogenase, propanol-preferring: adhP.
cis-3-Chloroallyl aldehyde <=> cis-3-Chloro-2-propene-1-ol. cis-3-Chloro-2-propene-1-ol + NAD+ <=> cis-3-Chloroallyl aldehyde + NADH + H+ (R05234, EC 1.1.1.1). Catalysed by alcohol dehydrogenase, propanol-preferring: adhP.
cis-2-Chloro-4-carboxymethylenebut-2-en-1,4-olide <=> 2-Chloromaleylacetate. cis-2-Chloro-4-carboxymethylenebut-2-en-1,4-olide + H2O <=> 2-Chloromaleylacetate (R05511, EC 3.1.1.45). Catalysed by carboxymethylenebutenolidase: RBL05_11015.
4-Chlorocatechol <=> 5-Chloro-2-hydroxymuconic semialdehyde. 4-Chlorocatechol + Oxygen <=> 5-Chloro-2-hydroxymuconic semialdehyde (R05406, EC 1.13.11.2). Catalysed by catechol 2,3-dioxygenase: RBL05_15620.
(R)-Lipoate <=> Lipoyl-AMP. ATP + (R)-Lipoate <=> Diphosphate + Lipoyl-AMP (R07770, EC 6.3.1.20). Catalysed by lipoate---protein ligase: RBL05_02310.
4-Fluoromuconolactone <=> 2-Maleylacetate. 4-Fluoromuconolactone + H2O <=> 2-Maleylacetate + Hydrofluoric acid (R08121, EC 3.1.1.45). Catalysed by carboxymethylenebutenolidase: RBL05_11015.
1D-chiro-Inositol <=> 1-Keto-D-chiro-inositol. 1D-chiro-Inositol + NAD+ <=> 1-Keto-D-chiro-inositol + NADH + H+ (R09951, EC 1.1.1.369). Catalysed by myo-inositol 2-dehydrogenase / D-chiro-inositol 1-dehydrogenase: RBL05_15155.
Linamarin <=> Acetone cyanohydrin. Linamarin + H2O <=> Acetone cyanohydrin + beta-D-Glucose (R10040, EC 3.2.1.21). Catalysed by beta-glucosidase: RBL05_09720.
Propane-1,2-diol <=> Hydroxyacetone. Propane-1,2-diol + NAD+ <=> Hydroxyacetone + NADH + H+ (R10717, EC 1.1.1.6). Catalysed by glycerol dehydrogenase: RBL05_14360.
(R)-Lipoate <=> Enzyme N6-(lipoyl)lysine. ATP + (R)-Lipoate + [Lipoyl-carrier protein]-L-lysine <=> Protein N6-(lipoyl)lysine + AMP + Diphosphate (R11143, EC 6.3.1.20). Catalysed by lipoate---protein ligase: RBL05_02310.
(R)-Lipoate <=> Lipoylprotein. ATP + (R)-Lipoate + Glycine cleavage system H <=> Lipoylprotein + AMP + Diphosphate (R12433, EC 6.3.1.20). Catalysed by lipoate---protein ligase: RBL05_02310.
Dihydrolipoate <=> Dihydrolipoyl-AMP. ATP + Dihydrolipoate <=> Dihydrolipoyl-AMP + Diphosphate (R12434). Catalysed by lipoate---protein ligase: RBL05_02310.
Daidzin <=> Daidzein. Daidzin + H2O <=> Daidzein + beta-D-Glucose (R13051, EC 3.2.1.21). Catalysed by beta-glucosidase: RBL05_09720.
Acyl-[acyl-carrier protein] + Malonyl-[acyl-carrier protein] <=> 3-Oxoacyl-[acyl-carrier protein] + CO2 + Acyl-carrier protein (R02768, EC 2.3.1.179). Catalysed by 3-oxoacyl-[acyl-carrier-protein] synthase II: RBL05_06910.

## Other genes on the map
atpE (RBL05_08290): (GenBank) ATP synthase F0 subunit [K02110]
atpA (RBL05_08275): (GenBank) F0F1 ATP synthase subunit alpha [K02111; EC 7.1.2.2, 7.2.2.1]
RBL05_08260: F0F1 ATP synthase subunit epsilon [K02114]
RBL05_08270: F0F1 ATP synthase subunit gamma [K02115]
ctaD (RBL05_05165): (GenBank) cytochrome c oxidase subunit I [K02274; EC 7.1.1.9]
coxB (RBL05_05160): (GenBank) cytochrome c oxidase subunit II [K02275; EC 7.1.1.9]
RBL05_04860: NAD(P)/FAD-dependent oxidoreductase [K03885; EC 1.6.5.9]
RBL05_12800: NAD(P)/FAD-dependent oxidoreductase [K03885; EC 1.6.5.9]
RBL05_05315: cytochrome c [K03889; EC 7.1.1.8]
RBL05_05310: Rieske 2Fe-2S domain-containing protein [K03890; EC 7.1.1.8]
RBL05_05305: cytochrome bc complex cytochrome b subunit [K03891; EC 7.1.1.8]
orn (RBL05_08560): (GenBank) oligoribonuclease [K18479; EC 5.3.1.31]

## Modules complete in this genome
Serine biosynthesis, glycerate-3P => serine (M00020)
Cysteine biosynthesis, serine => cysteine (M00021)
Ornithine biosynthesis, glutamate => ornithine (M00028)
Adenine ribonucleotide biosynthesis, IMP => ADP,ATP (M00049)
Guanine ribonucleotide biosynthesis, IMP => GDP,GTP (M00050)
Pyrimidine ribonucleotide biosynthesis, UMP => UDP/UTP,CDP/CTP (M00052)
Deoxyribonucleotide biosynthesis, ADP/GDP/CDP/UDP => dATP/dGTP/dCTP/dUTP (M00053)
beta-Oxidation, acyl-CoA synthesis (M00086)
C1-unit interconversion, prokaryotes (M00140)
Formaldehyde assimilation, ribulose monophosphate pathway (M00345)
Histidine degradation, histidine => N-formiminoglutamate => glutamate (M00045)
Succinate dehydrogenase, prokaryotes (M00149)
Citrate cycle, first carbon oxidation, oxaloacetate => 2-oxoglutarate (M00010)
Citrate cycle, second carbon oxidation, 2-oxoglutarate => oxaloacetate (M00011)
Glycolysis, core module involving three-carbon compounds (M00002)
PRPP biosynthesis, ribose-5P => PRPP (M00005)
Glycolysis (Embden-Meyerhof pathway), glucose => pyruvate (M00001)
Pentose phosphate pathway, non-oxidative phase, fructose-6P => ribose-5P (M00007)
Citrate cycle (TCA cycle, Krebs cycle) (M00009)
Lysine biosynthesis, succinyl-DAP pathway, aspartate => lysine (M00016)
Threonine biosynthesis, aspartate => homoserine => threonine (M00018)
Cytochrome bc1 complex respiratory unit (M00151)
UDP-Glc biosynthesis, Glc => UDP-Glc (M00549)
Betaine biosynthesis, choline => betaine (M00555)
Glycine cleavage system (M00621)
Phosphate acetyltransferase-acetate kinase pathway, acetyl-CoA => acetate (M00579)
Leucine biosynthesis, 2-oxoisovalerate => 2-oxoisocaproate (M00432)
Pyruvate oxidation, pyruvate => acetyl-CoA (M00307)
Arginine biosynthesis, ornithine => arginine (M00844)
dTDP-L-Rha biosynthesis, Glc-1P => dTDP-L-Rha (M00793)
Lipoic acid biosynthesis, plants and bacteria, octanoyl-ACP => dihydrolipoyl-E2/H (M00881)
Guanine ribonucleotide degradation, GMP => Urate (M00959)
UDP-GlcNAc biosynthesis, prokaryotes, Fru-6P => UDP-GlcNAc (M00909)
Adenine ribonucleotide degradation, AMP => Urate (M00958)
UDP-MurNAc biosynthesis, Fru-6P => UDP-MurNAc (M00995)
UDP-Galf biosynthesis, UDP-Glc => UDP-Galf (M01004)
Methylcitrate cycle (M00982)
